Galactose metabolism in Enterococcus faecium 1230933
Subsystem of AGORA2 Enterococcus faecium 1230933, a genome-scale metabolic model of Enterococcus faecium 1230933, version 2.01. It holds 13 reactions and 24 genes.

1. 6-phospho-beta-galactosidase (6PGALSZ), EC 3.2.1.85
   H2O + Lactose 6-phosphate <-> 6-Phospho-D-galactose + D-glucose  (cytosol)

2. 6-phospho-beta-galactosidase (6PGALSZ2i), EC 3.2.1.85
   H2O + Lactose 6-phosphate <-> 6-Phospho-D-galactose + beta D-glucose  (cytosol)
   Genes: (WP_002290548.1 or EFPG_RS14055 or EFPG_RS03845 or lacG) or E6A31_RS00165
   MetaNetX MNXR59466

3. galactose-6-phosphate isomerase (GAL6PI), EC 5.3.1.26
   6-Phospho-D-galactose <-> D-Tagatose 6-phosphate  (cytosol)
   Genes: EFPG_RS14025 or EFPG_RS14030 or (araA or EFPG_RS10460)
   MetaNetX MNXR55526

4. 6-Phospho-beta-D-galactoside 6-phosphogalactohydrolase (PBGPGH)
   6-Phospho-beta-D-galactoside + H2O <-> 6-Phospho-D-galactose + H+ + alcohol  (cytosol)
   Genes: E6A31_RS00165

5. 3-Ketolactose galactohydrolase (KLGH)
   3-Ketolactose + H2O <-> 3-Keto-beta-D-galactose + beta D-glucose  (cytosol)
   Genes: E6A31_RS07475

6. b-galactosidase (LACZ), EC 3.2.1.23
   H2O + Lactose -> D-Galactose + D-glucose  (cytosol)
   Genes: (WP_002340386.1 or EFPG_RS02720) or E6A31_RS07475 or EFPG_RS02715 or E6A31_RS07475
   MetaNetX MNXR93705

7. Galactokinase (GALK), EC 2.7.1.6
   ATP + D-Galactose -> ADP + D-galactopyranose 1-phosphate + H+  (cytosol)
   Genes: E6A31_RS02120 or EFPG_RS05895
   MetaNetX MNXR32659

8. Galactose-1-Phosphate Uridylyltransferase (GALT), EC 2.7.7.10, 2.7.7.64
   D-galactopyranose 1-phosphate + H+ + UTP <-> Diphosphate + UDP-D-galactose(2-)  (cytosol)
   Genes: EFPG_RS03210 or WP_002288451.1
   Rhea 14212; KEGG R00502; MetaNetX MNXR100014

9. UDPglucose 4-Epimerase (UDPG4E), EC 5.1.3.2
   UDPglucose <-> UDP-D-galactose(2-)  (cytosol)
   Genes: EFPG_RS03215
   KEGG R00291; MetaNetX MNXR105057

10. UDPglucose-Hexose-1-Phosphate Uridylyltransferase (UGLT), EC 2.7.7.12
   D-galactopyranose 1-phosphate + UDPglucose <-> D-Glucose 1-phosphate + UDP-D-galactose(2-)  (cytosol)
   KEGG R00955; MetaNetX MNXR105090

11. UTP-Glucose-1-Phosphate Uridylyltransferase (GALU), EC 2.7.7.9
   D-Glucose 1-phosphate + H+ + UTP <-> Diphosphate + UDPglucose  (cytosol)
   Genes: galU or EFPG_RS10900 or galU or EFPG_RS09850
   MetaNetX MNXR69105

12. 1,4-Lactone hydroxyacylhydrolase (LHAH)
   1,4-Lactone + H2O <-> 4-Hydroxyacid + H+  (cytosol)
   Genes: pth

13. Tagatose-bisphosphate aldolase (TGBPA), EC 4.1.2.40
   D-Tagatose 1,6-biphosphate <-> Dihydroxyacetone phosphate + Glyceraldehyde 3-phosphate  (cytosol)
   Genes: EFPG_RS13930 or EFPG_RS14040
   MetaNetX MNXR51075

Genes: WP_002290548.1, EFPG_RS14055, EFPG_RS03845, lacG, E6A31_RS00165, EFPG_RS14025, EFPG_RS14030, araA, EFPG_RS10460, E6A31_RS02120, EFPG_RS05895, EFPG_RS03210, WP_002288451.1, galU, EFPG_RS10900, EFPG_RS09850, E6A31_RS07475, WP_002340386.1, EFPG_RS02720, EFPG_RS02715, pth, EFPG_RS13930, EFPG_RS14040, EFPG_RS03215